UDP-N-acetyl-D-galactosamine biosynthesis III in an organism or community that the file does not name
Subsystem of miBC2022_Adlercreutzia_agrestimuris_DSM109821-draft (thh32/MiMiC2), a genome-scale metabolic model of an organism or community that the file does not name. It holds 6 reactions and 1 gene.

reaction | equation | compartment | EC | gene rule | PMID
D-glucose-6-phosphate aldose-ketose-isomerase | D-glucose-6-phosphate <=> D-fructose-6-phosphate | cytosol | 5.3.1.9 | - | -
L-glutamine:D-fructose-6-phosphate isomerase (deaminating) | L-Glutamine + D-fructose-6-phosphate <=> L-Glutamate + D-Glucosamine phosphate | cytosol | 2.6.1.16, 5.3.1.19 | NODE_2_length_567955_cov_523.335866_189337_191163 | -
L-glutamine:D-fructose-6-phosphate isomerase (deaminating) | L-Glutamine + 6-O-phosphonato-beta-D-fructofuranose <=> L-Glutamate + D-Glucosamine phosphate | cytosol | 2.6.1.16, 5.3.1.19 | NODE_2_length_567955_cov_523.335866_189337_191163 | -
beta-D-Glucose 6-phosphate ketol-isomerase | beta-D-Glucose 6-phosphate <=> D-fructose-6-phosphate | cytosol | 5.3.1.9 | - | -
alpha-D-Glucose 6-phosphate ketol-isomerase | D-glucose-6-phosphate <=> beta-D-Glucose 6-phosphate | cytosol | 5.3.1.9 | - | -
alpha-D-Glucose 6-phosphate ketol-isomerase | 6-O-phosphonato-alpha-D-glucopyranose <=> 6-O-phosphonato-beta-D-fructofuranose | cytosol | 5.3.1.9 | - | -